One subsystem of Balneolota (hariszaf/metabolic_toy_model), a genome-scale metabolic model of an organism or community that the file does not name: 18 reactions and 14 genes.
The model file names no subsystems; reactions are grouped by the subsystem or pathway that their identifiers have in BiGG, VMH, KEGG or MetaCyc, so a group may be only a fragment of its pathway.

1. UDP-glucose:NAD+ 6-oxidoreductase, EC 1.1.1.22
   H2O + 2 NAD + UDP-glucose <-> 2 NADH + 3 H+ + UDPglucuronate  (cytosol)
   Genes: ENSB:dzrtYWXz3HA6cDg

2. ATP:D-ribulose 5-phosphotransferase, EC 2.7.1.16, 2.7.1.47
   ATP + D-Ribulose -> ADP + H+ + D-Ribulose5-phosphate  (cytosol)
   Genes: ENSB:W7aL7Je_l62ke6k

3. D-xylose aldose-ketose-isomerase, EC 5.3.1.5
   Xylose <-> D-Lyxulose  (cytosol)
   Genes: ENSB:sOh9LlTbPVaF4Cl

4. ATP:D-xylulose 5-phosphotransferase, EC 2.7.1.17
   ATP + D-Lyxulose -> ADP + H+ + D-Xylulose5-phosphate  (cytosol)
   Genes: ENSB:iHfRQ0a4mwOmw1L

5. L-ribulose-5-phosphate 4-epimerase, EC 5.1.3.4
   L-ribulose-5-phosphate <-> D-Xylulose5-phosphate  (cytosol)
   Genes: ENSB:J9wYzN2u5PDtWim

6. 3-Dehydro-L-gulonate:NADP+ 2-oxidoreductase, EC 1.1.1.130
   NADP + 3-Dehydro-L-gulonate <-> NADPH + H+ + 2,3-Dioxo-L-gulonate  (cytosol)
   Genes: ENSB:FSnlZtELM0qykve

7. 3-Dehydro-L-gulonate:NAD+ 2-oxidoreductase, EC 1.1.1.130
   NAD + 3-Dehydro-L-gulonate <-> NADH + H+ + 2,3-Dioxo-L-gulonate  (cytosol)
   Genes: ENSB:FSnlZtELM0qykve

8. D-Galacturonate aldose-ketose-isomerase, EC 5.3.1.12
   D-Galacturonate <-> D-Tagaturonate  (cytosol)
   Genes: ENSB:m0Ujlgs4tqzedX7

9. D-Galacturonate aldose-ketose-isomerase, EC 5.3.1.12
   galacturonate <-> D-Tagaturonate  (cytosol)
   Genes: ENSB:m0Ujlgs4tqzedX7

10. 2,5-dioxopentanoate:NADP+ 5-oxidoreductase, EC 1.2.1.26, 1.2.1.3
   H2O + NADP + 2,5-Dioxopentanoate -> NADPH + 2-Oxoglutarate + 2 H+  (cytosol)
   Genes: ENSB:k5BqiyXPzwrhKoM

11. D-altronate hydro-lyase (2-dehydro-3-deoxy-D-gluconate-forming), EC 4.2.1.7
   D-Altronate -> H2O + 2-keto-3-deoxygluconate  (cytosol)
   Genes: ENSB:AAQXoLrxdAqyXWC

12. D-Mannonate:NAD+ 5-oxidoreductase, EC 1.1.1.57
   NAD + D-Mannonate <-> NADH + H+ + D-Fructuronate  (cytosol)
   Genes: ENSB:57PaRwLnPjRre-i

13. D-glucuronate aldose-ketose-isomerase, EC 5.3.1.12
   Glucuronate <-> D-Fructuronate  (cytosol)
   Genes: ENSB:m0Ujlgs4tqzedX7

14. L-Arabitol:NADP+ 1-oxidoreductase, EC 1.1.1.21
   NADP + L-Lyxitol <-> NADPH + H+ + L-Arabinose  (cytosol)
   Genes: ENSB:_BnT65WroNoBvx6

15. L-Arabinose aldose-ketose-isomerase, EC 5.3.1.4
   L-Arabinose <-> L-Ribulose  (cytosol)
   Genes: ENSB:-76x5FhAI_6SQBZ

16. ATP:L-ribulose 5-phosphotransferase, EC 2.7.1.16
   ATP + L-Ribulose -> ADP + H+ + L-ribulose-5-phosphate  (cytosol)
   Genes: ENSB:W7aL7Je_l62ke6k

17. D-mannonate hydro-lyase, EC 4.2.1.8
   D-Mannonate -> H2O + 2-keto-3-deoxygluconate  (cytosol)
   Genes: ENSB:ZMtp9TenBbTtyk4

18. L-lyxose aldose-ketose-isomerase, EC 5.3.1.-
   L-Lyxulose <-> L-Lyxose  (cytosol)
   Genes: ENSB:rdlhYGOCl_5friG

Genes: ENSB:dzrtYWXz3HA6cDg, ENSB:iHfRQ0a4mwOmw1L, ENSB:J9wYzN2u5PDtWim, ENSB:W7aL7Je_l62ke6k, ENSB:-76x5FhAI_6SQBZ, ENSB:sOh9LlTbPVaF4Cl, ENSB:FSnlZtELM0qykve, ENSB:m0Ujlgs4tqzedX7, ENSB:k5BqiyXPzwrhKoM, ENSB:AAQXoLrxdAqyXWC, ENSB:57PaRwLnPjRre-i, ENSB:_BnT65WroNoBvx6, ENSB:ZMtp9TenBbTtyk4, ENSB:rdlhYGOCl_5friG

Subsystem: Pentose and glucuronate interconversions